One subsystem of AGORA2 Escherichia coli 8 0569, a genome-scale metabolic model of Escherichia coli 8 0569, version 2.01: 13 reactions and 13 genes.

1. adenylsuccinate lyase, EC 4.3.2.2
   N6-(1,2-Dicarboxyethyl)-AMP ⇌ AMP + Fumarate  (cytosol)
   Genes: (WP_000423742.1 or BC17_RS16410) or (BC17_RS16410 or WP_000423742.1)
   Rhea 16856; KEGG R01083; MetaNetX MNXR95493

2. adenylosuccinate lyase, EC 4.3.2.2
   (S)-2-[5-Amino-1-(5-phospho-D-ribosyl)imidazole-4-carboxamido]succinate ⇌ 5-Amino-1-(5-Phospho-D-ribosyl)imidazole-4-carboxamide + Fumarate  (cytosol)
   Genes: (BC17_RS16410 or WP_000423742.1) or (WP_000423742.1 or BC17_RS16410)
   MetaNetX MNXR95494

3. Phosphoribosylaminoimidazolecarboxamide Formyltransferase, EC 2.1.2.3
   10-Formyltetrahydrofolate + 5-Amino-1-(5-Phospho-D-ribosyl)imidazole-4-carboxamide ⇌ 5-Formamido-1-(5-phospho-D-ribosyl)imidazole-4-carboxamide + 5,6,7,8-Tetrahydrofolate  (cytosol)
   Genes: 1005464.3.4185_12.peg
   Rhea 22195; KEGG R04560; MetaNetX MNXR95639

4. IMP Cyclohydrolase, EC 2.1.2.3, 3.5.4.10
   H2O + IMP ⇌ 5-Formamido-1-(5-phospho-D-ribosyl)imidazole-4-carboxamide  (cytosol)
   Genes: 1005464.3.4185_12.peg
   Rhea 18448; KEGG R01127; MetaNetX MNXR100783

5. Glutamine Phosphoribosyldiphosphate Amidotransferase, EC 2.4.2.14
   L-glutamine + H2O + 5-Phospho-alpha-D-ribose 1-diphosphate → L-glutamate + Diphosphate + 5-Phospho-beta-D-ribosylamine  (cytosol)
   Genes: 1005464.3.2315.peg
   Rhea 14908; KEGG R01072; MetaNetX MNXR100287

6. phosphoribosylglycinamide synthetase, EC 6.3.4.13
   ATP + Glycine + 5-Phospho-beta-D-ribosylamine → ADP + N1-(5-Phospho-D-ribosyl)glycinamide + H+ + phosphate  (cytosol)
   Genes: 1005464.3.4184.peg
   MetaNetX MNXR69784

7. phosphoribosylglycinamide formyltransferase, irreversible, EC 2.1.2.2
   10-Formyltetrahydrofolate + N1-(5-Phospho-D-ribosyl)glycinamide → N2-Formyl-N1-(5-phospho-D-ribosyl)glycinamide + H+ + 5,6,7,8-Tetrahydrofolate  (cytosol)
   Genes: 1005464.3.2578_3.peg
   MetaNetX MNXR2551

8. Phosphoribosylformylglycinamidine Synthase, EC 6.3.5.3
   ATP + N2-Formyl-N1-(5-phospho-D-ribosyl)glycinamide + L-glutamine + H2O → ADP + 2-(Formamido)-N1-(5-phospho-D-ribosyl)acetamidine + L-glutamate + H+ + phosphate  (cytosol)
   Genes: 1005464.3.2660_5_6.peg or 1005464.3.2660_5_6.peg
   MetaNetX MNXR103165

9. phosphoribosylaminoimidazole synthase, EC 6.3.3.1
   ATP + 2-(Formamido)-N1-(5-phospho-D-ribosyl)acetamidine → ADP + 5-amino-1-(5-phospho-D-ribosyl)imidazole + 2 H+ + phosphate  (cytosol)
   Genes: 1005464.3.2577_8.peg
   MetaNetX MNXR103157

10. Phosphoribosylaminoimidazole carboxylase, EC 4.1.1.21
   5-amino-1-(5-phospho-D-ribosyl)imidazole + ATP + Bicarbonate → 5-amino-1-(5-phospho-D-ribosyl)imidazole-4-carboxylate + ADP + H+ + phosphate  (cytosol)
   Genes: 1005464.3.539_9.peg
   MetaNetX MNXR79878

11. phosphoribosylaminoimidazolesuccinocarboxamide synthase, EC 6.3.2.6
   5-amino-1-(5-phospho-D-ribosyl)imidazole-4-carboxylate + L-aspartate + ATP → (S)-2-[5-Amino-1-(5-phospho-D-ribosyl)imidazole-4-carboxamido]succinate + ADP + H+ + phosphate  (cytosol)
   Genes: 1005464.3.2553_10.peg
   MetaNetX MNXR103158

12. GAR transformylase-T, EC 2.1.2.-
   ATP + Formate + N1-(5-Phospho-D-ribosyl)glycinamide → ADP + N2-Formyl-N1-(5-phospho-D-ribosyl)glycinamide + H+ + phosphate  (cytosol)
   Genes: WP_000173484.1 or BC17_RS13095
   MetaNetX MNXR2552

13. Insosine Kinase, EC 2.7.1.73
   ATP + Inosine → ADP + H+ + IMP  (cytosol)
   Genes: BC17_RS19300
   Rhea 21143; KEGG R01131; MetaNetX MNXR100845

Genes: WP_000423742.1, BC17_RS16410, 1005464.3.4185_12.peg, 1005464.3.539_9.peg, 1005464.3.2578_3.peg, WP_000173484.1, BC17_RS13095, 1005464.3.2315.peg, BC17_RS19300, 1005464.3.4184.peg, 1005464.3.2577_8.peg, 1005464.3.2553_10.peg, 1005464.3.2660_5_6.peg

Subsystem: Purine synthesis